# Cardiolipin Biosynthesis CL(16:1(9Z)/20:3(11Z,14Z,17Z)/18:0/16:0) (SMP0641797)

Organism: Rattus norvegicus
Category: Metabolite Pathway / Metabolic
Propagated by homology from SMP0210819

## Summary
Cardiolipin (CL) is an important component of the inner mitochondrial membrane where it constitutes about 20% of the total lipid composition. It is essential for the optimal function of numerous enzymes that are involved in mitochondrial energy metabolism (Wikipedia). Cardiolipin biosynthesis occurs mainly in the mitochondria, but there also exists an alternative synthesis route for CDP-diacylglycerol that takes place in the endoplasmic reticulum. This second route may supplement this pathway. All membrane-localized enzymes are coloured dark green in the image. First, dihydroxyacetone phosphate (or glycerone phosphate) from glycolysis is used by the cytosolic enzyme glycerol-3-phosphate dehydrogenase [NAD(+)] to synthesize sn-glycerol 3-phosphate. Second, the mitochondrial outer membrane enzyme glycerol-3-phosphate acyltransferase esterifies an acyl-group to the sn-1 position of sn-glycerol 3-phosphate to form 1-acyl-sn-glycerol 3-phosphate (lysophosphatidic acid or LPA). Third, the enzyme 1-acyl-sn-glycerol-3-phosphate acyltransferase converts LPA into phosphatidic acid (PA or 1,2-diacyl-sn-glycerol 3-phosphate) by esterifying an acyl-group to the sn-2 position of the glycerol backbone. PA is then transferred to the inner mitochondrial membrane to continue cardiolipin synthesis. Fourth, magnesium-dependent phosphatidate cytidylyltransferase catalyzes the conversion of PA into CDP-diacylglycerol. Fifth, CDP-diacylglycerol--glycerol-3-phosphate 3-phosphatidyltransferase synthesizes phosphatidylglycerophosphate (PGP). Sixth, phosphatidylglycerophosphatase and protein-tyrosine phosphatase dephosphorylates PGP to form phosphatidylglycerol (PG). Last, cardiolipin synthase catalyzes the synthesis of cardiolipin by transferring a phosphatidyl group from a second CDP-diacylglycerol to PG. It requires a divalent metal cation cofactor.

## References
PMID 15057822, PMID 22673903, PMID 15489334, PMID 15632090